glucosinolate biosynthesis from tryptophan in an organism or community that the file does not name
Subsystem of L_lactis_310 (DriesClose/Validation-PaRMMoSaHN), a genome-scale metabolic model of an organism or community that the file does not name. It holds 7 reactions and 3 genes.

1. L-Cysteine hydrogen-sulfide-lyase (deaminating; pyruvate-forming) (rxn00566_c0), EC 4.4.1.1, 4.2.1.15
   H2O + L-Cysteine => H+ + Pyruvate + NH3 + H2S  (cytosol)
   Genes: MAHDIM_00730 or MAHDIM_04655 or MAHDIM_11165
   KEGG R00782; MetaNetX MNXR96994

2. L-Cystine L-Cysteine-lyase (deaminating) (rxn01735_c0), EC 4.4.1.1, 4.2.1.15
   H2O + L-Cystine <=> Pyruvate + NH3 + Thiocysteine  (cytosol)
   Genes: MAHDIM_00730 or MAHDIM_04655 or MAHDIM_11165
   KEGG R02408; MetaNetX MNXR96943

3. Cystathionine L-homocysteine-lyase (deaminating) (rxn00950_c0), EC 4.4.1.13, 4.4.1.6, 4.4.1.8
   H2O + Cystathionine => Pyruvate + NH3 + Homocysteine  (cytosol)
   Genes: MAHDIM_00730 or MAHDIM_04655

4. Selenocystathionine L-homocysteine-lyase (deaminating) (rxn03379_c0), EC 4.4.1.13, 4.4.1.6, 4.4.1.8
   H2O + Selenocystathionine => Pyruvate + NH3 + Selenohomocysteine  (cytosol)
   Genes: MAHDIM_00730 or MAHDIM_04655
   KEGG R04941; MetaNetX MNXR104316

5. S-Alkyl-L-cysteine alkylthiol-lyase (deaminating) (rxn06282_c0), EC 4.4.1.13, 4.4.1.6, 4.4.1.8
   H2O + H+ + S-Alkyl-L-cysteine => Pyruvate + NH3 + Alkyl thiol  (cytosol)
   Genes: MAHDIM_00730 or MAHDIM_04655
   KEGG R02953; MetaNetX MNXR107849

6. RS-CH2-CH(NH3+)COO- thiol-lyase (deaminating) (rxn06404_c0), EC 4.4.1.13, 4.4.1.6, 4.4.1.8
   H2O + H+ + S-Aryl-L-cysteine => Pyruvate + NH3 + RSH  (cytosol)
   Genes: MAHDIM_00730 or MAHDIM_04655
   KEGG R03528; MetaNetX MNXR108231

7. L-cystathionine L-homocysteine-lyase (deaminating; pyruvate-forming) (rxn15166_c0), EC 4.4.1.13, 4.4.1.6, 4.4.1.8
   H2O + (2R)-2-azaniumyl-4-{[(2R)-2-azaniumyl-2-carboxylatoethyl]sulfanyl}butanoate => Pyruvate + NH3 + Homocysteine  (cytosol)
   Genes: MAHDIM_00730 or MAHDIM_04655

Genes: MAHDIM_00730, MAHDIM_04655, MAHDIM_11165